# Peroxisome - Pseudomonas paraeruginosa
KEGG pathway ppaa04146
Organism: Pseudomonas paraeruginosa (Prokaryotes > Bacteria > other Gammaproteobacteria > Pseudomonas)
Projected from a reference pathway through KEGG orthologs, so not all of it need apply to this organism.
Only part of this genome's gene assignments is listed here.
Class: Cellular Processes > Transport and catabolism

## Genes
* B7D75_11890: NADP-dependent isocitrate dehydrogenase [K00031; EC 1.1.1.42]
* B7D75_11895: isocitrate dehydrogenase (NADP(+)) [K00031; EC 1.1.1.42]
* B7D75_10035: FAD-binding oxidoreductase [K00803; EC 2.5.1.26]
* B7D75_08480: long-chain-fatty-acid--CoA ligase [K01897; EC 6.2.1.3]
* B7D75_08485: long-chain fatty acid--CoA ligase [K01897; EC 6.2.1.3]
* B7D75_15885: NAD(+) diphosphatase [K03426; EC 3.6.1.22]
* B7D75_23775: catalase [K03781; EC 1.11.1.6]
* B7D75_22485: superoxide dismutase [Fe] [K04564; EC 1.15.1.1]
* B7D75_23000: superoxide dismutase [K04564; EC 1.15.1.1]
